A KEGG organism pathway
Organism: Haloferax volcanii SVX82 (Prokaryotes > Archaea > Methanobacteriota > Haloferax) (part 5 of 6)
Derived from the reference map by orthology, which does not show that the pathway is active here.

## Further reactions
Very-long-chain acyl-CoA <=> Very-long-chain alpha-carboxyacyl-CoA. ATP + Very-long-chain acyl-CoA + HCO3- <=> ADP + Orthophosphate + Very-long-chain alpha-carboxyacyl-CoA (R13256, EC 6.4.1.-). Catalysed by acetyl-CoA/propionyl-CoA/long-chain acyl-CoA carboxylase, biotin carboxylase, biotin carboxyl carrier protein: pcca.
(2R)-O-Phospho-3-sulfolactate <=> (2R)-3-Sulfolactate. (2R)-O-Phospho-3-sulfolactate + H2O <=> (2R)-3-Sulfolactate + Orthophosphate (R05789, EC 3.1.3.71). Catalysed by 2-phosphosulfolactate phosphatase: comb (SVXHx_3071).
(2R)-3-Sulfolactate <=> 3-Sulfopyruvate. (2R)-3-Sulfolactate + NAD+ <=> 3-Sulfopyruvate + NADH + H+ (R07136, EC 1.1.1.37). Catalysed by malate dehydrogenase: mdh.
N-Acetylornithine <=> L-Ornithine. N-Acetylornithine + H2O <=> Acetate + L-Ornithine (R00669, EC 3.5.1.16). Catalysed by acetylornithine deacetylase: arge2, arge5.
L-Arginine <=> L-Ornithine + Urea. L-Arginine + H2O <=> L-Ornithine + Urea (R00551, EC 3.5.3.1). Catalysed by arginase: rocF (SVXHx_1524).
D-Glyceraldehyde <=> D-Glycerate. D-Glyceraldehyde + H2O + Oxidized ferredoxin <=> D-Glycerate + H+ + Reduced ferredoxin (R08571, EC 1.2.7.5). Catalysed by aldehyde:ferredoxin oxidoreductase: aor (SVXHx_2384), aor (SVXHx_3004), aor2 (SVXHx_3012).
L-Aspartate 4-semialdehyde <=> L-2,4-Diaminobutanoate. L-Glutamate + L-Aspartate 4-semialdehyde <=> 2-Oxoglutarate + L-2,4-Diaminobutanoate (R06977, EC 2.6.1.76). Catalysed by diaminobutyrate-2-oxoglutarate transaminase: ectb (SVXHx_3003), ectb2 (SVXHx_3426).
L-Aspartate <=> beta-Alanine. L-Aspartate <=> beta-Alanine + CO2 (R00489, EC 4.1.1.11). Catalysed by tyrosine decarboxylase / aspartate 1-decarboxylase: mfna.
3-Aminopropanal <=> beta-Alanine. 3-Aminopropanal + NAD+ + H2O <=> beta-Alanine + NADH + H+ (R00904, EC 1.2.1.3). Catalysed by aldehyde dehydrogenase (NAD+): aldh.
D-Glucose 1-phosphate <=> dTDP-glucose. dTTP + D-Glucose 1-phosphate <=> Diphosphate + dTDP-glucose (R02328, EC 2.7.7.24). Catalysed by glucose-1-phosphate thymidylyltransferase: rfbA (SVXHx_1031), aglf (SVXHx_1473), aglf2 (SVXHx_2509), rfbA2 (SVXHx_2520), SVXHx_4037; UDP-N-acetylglucosamine diphosphorylase / glucose-1-phosphate thymidylyltransferase / UDP-N-acetylgalactosamine diphosphorylase / glucosamine-1-phosphate N-acetyltransferase / galactosamine-1-phosphate N-acetyltransferase: SVXHx_2523, SVXHx_4046.
L-Glutamate + L-Cysteine <=> gamma-L-Glutamyl-L-cysteine. ATP + L-Glutamate + L-Cysteine <=> ADP + Orthophosphate + gamma-L-Glutamyl-L-cysteine (R00894, EC 6.3.2.2). Catalysed by glutamate---cysteine ligase / carboxylate-amine ligase: gsha2 (SVXHx_1624).
1D-myo-Inositol 3-phosphate <=> myo-Inositol. 1D-myo-Inositol 3-phosphate + H2O <=> myo-Inositol + Orthophosphate (R01187, EC 3.1.3.25). Catalysed by myo-inositol-1(or 4)-monophosphatase: suhB (SVXHx_1762), suhB (SVXHx_3006), suhB2 (SVXHx_3514).
N4-Acetylaminobutanal <=> 4-Acetamidobutanoate. N4-Acetylaminobutanal + NAD+ + H2O <=> 4-Acetamidobutanoate + NADH + H+ (R05050, EC 1.2.1.3). Catalysed by aldehyde dehydrogenase (NAD+): aldh.
(S)-Malate <=> Pyruvate + CO2. (S)-Malate + NADP+ <=> Pyruvate + CO2 + NADPH + H+ (R00216, EC 1.1.1.40). Catalysed by malate dehydrogenase (oxaloacetate-decarboxylating)(NADP+): maeb (SVXHx_2168), maeb2 (SVXHx_2411).
3'-Phosphoadenylyl sulfate <=> Sulfite. Thioredoxin + 3'-Phosphoadenylyl sulfate <=> Thioredoxin disulfide + Sulfite + Adenosine 3',5'-bisphosphate (R02021, EC 1.8.4.8). Catalysed by phosphoadenosine phosphosulfate reductase: cysh (SVXHx_1033), cysh2 (SVXHx_1034).
2,5-Dioxopentanoate <=> 2-Oxoglutarate. 2,5-Dioxopentanoate + NADP+ + H2O <=> 2-Oxoglutarate + NADPH + H+ (R00264, EC 1.2.1.26, 1.2.1.3). Catalysed by aldehyde dehydrogenase (NAD+): aldh; 2,5-dioxopentanoate dehydrogenase: dopd (SVXHx_3372), dopd2 (SVXHx_3433).
GMP <=> Guanosine. GMP + H2O <=> Guanosine + Orthophosphate (R01227, EC 3.1.3.5). Catalysed by 5'/3'-nucleotidase: surE.
Ectoine <=> N(alpha)-Acetyl-L-2,4-diaminobutyrate. Ectoine + H2O <=> N(alpha)-Acetyl-L-2,4-diaminobutyrate (R09800, EC 3.5.4.44). Catalysed by ectoine hydrolase: doea (SVXHx_3537).
alpha-D-Glucose 6-phosphate <=> D-Glucose 1-phosphate. D-Glucose 1-phosphate <=> alpha-D-Glucose 6-phosphate (R00959, EC 5.4.2.2). Catalysed by phosphomannomutase / phosphoglucomutase: pmm.
Phosphatidylserine <=> Phosphatidylethanolamine. Phosphatidylserine <=> Phosphatidylethanolamine + CO2 (R02055, EC 4.1.1.65). Catalysed by phosphatidylserine decarboxylase: psd (SVXHx_0144).
Dihydrolipoylprotein <=> Enzyme N6-(dihydrolipoyl)lysine. Dihydrolipoylprotein + Lipoyl-carrier protein E2 <=> Glycine cleavage system H + Enzyme N6-(dihydrolipoyl)lysine (R12432, EC 2.3.1.204). Catalysed by lipoyl-[GcvH]:protein N-lipoyltransferase: lpla2 (SVXHx_2799).
L-Arogenate <=> L-Phenylalanine. L-Arogenate <=> L-Phenylalanine + H2O + CO2 (R00691, EC 4.2.1.51). Catalysed by prephenate dehydratase: phea.
Starch <=> D-Glucose 1-phosphate. Starch + Orthophosphate <=> Amylose + D-Glucose 1-phosphate (R02111, EC 2.4.1.1). Catalysed by 4-alpha-glucanotransferase: malq (SVXHx_1639).
D-Glucose 1-phosphate <=> D-Glucose 6-phosphate (R08639, EC 5.4.2.2). Catalysed by phosphomannomutase / phosphoglucomutase: pmm.
Hexadecanoic acid <=> Palmitoyl-CoA. ATP + Hexadecanoic acid + CoA <=> AMP + Palmitoyl-CoA + Diphosphate (R01280, EC 6.2.1.3). Catalysed by long-chain-fatty-acid---CoA ligase: fadd (SVXHx_2702).
Ubiquinone + NADH + H+ => Ubiquinol + NAD+. Ubiquinone + NADH + H+ + 4 H+ <=> Ubiquinol + NAD+ + 4 H+ (R11945, EC 7.1.1.2). Catalysed by NADH-quinone oxidoreductase subunit A: nuoa (SVXHx_0931); NADH-quinone oxidoreductase subunit B: nuob (SVXHx_0932); NADH-quinone oxidoreductase subunit F: nuof (SVXHx_3018); NADH-quinone oxidoreductase subunit H: nuoh (SVXHx_0934); NADH-quinone oxidoreductase subunit I: nuoi (SVXHx_0935); NADH-quinone oxidoreductase subunit J: nuoj (SVXHx_0936), nuoj2 (SVXHx_0937); NADH-quinone oxidoreductase subunit K: nuok (SVXHx_0938); NADH-quinone oxidoreductase subunit L: nuol (SVXHx_0939); NADH-quinone oxidoreductase subunit M: nuom (SVXHx_0940); NADH-quinone oxidoreductase subunit N: nuon (SVXHx_0941); NADH-quinone oxidoreductase subunit C/D: nuocd (SVXHx_0921), nuocd2 (SVXHx_0933).
D-Ribose 5-phosphate <=> 5-Phospho-alpha-D-ribose 1-diphosphate. ATP + D-Ribose 5-phosphate <=> AMP + 5-Phospho-alpha-D-ribose 1-diphosphate (R01049, EC 2.7.6.1). Catalysed by ribose-phosphate pyrophosphokinase: prsa (SVXHx_0229).
D-Ribose 5-phosphate + D-Glyceraldehyde 3-phosphate + L-Glutamine <=> Pyridoxal phosphate. D-Ribose 5-phosphate + D-Glyceraldehyde 3-phosphate + L-Glutamine <=> Pyridoxal phosphate + L-Glutamate + 3 H2O + Orthophosphate (R10089, EC 4.3.3.6). Catalysed by pyridoxal 5'-phosphate synthase pdxS subunit: pdxs (SVXHx_2279); pyridoxal 5'-phosphate synthase pdxT subunit: pdxt (SVXHx_0391).
2-Oxoadipate <=> Glutaryl-CoA. 2-Oxoadipate + CoA + NAD+ <=> Glutaryl-CoA + CO2 + NADH + H+ (R01933, EC 1.2.1.-). Catalysed by dihydrolipoyl dehydrogenase: pdhd.
Cadaverine <=> N-Hydroxycadaverine. Cadaverine + FADH2 + Oxygen <=> N-Hydroxycadaverine + FAD + H2O (R13598, EC 1.14.13.-). Catalysed by putrescine/cadaverine/1,3-diaminopropane N-hydroxylase: iucd (SVXHx_3430).
3-Oxostearoyl-[acp] <=> (3R)-3-Hydroxyoctadecanoyl-[acyl-carrier protein]. 3-Oxostearoyl-[acp] + NADPH + H+ <=> (3R)-3-Hydroxyoctadecanoyl-[acyl-carrier protein] + NADP+ (R07763, EC 1.1.1.100). Catalysed by 3-oxoacyl-[acyl-carrier protein] reductase: fabg, fabg2.
Octanoic acid <=> [Lipoyl-carrier protein E2]-N6-octanoyl-L-lysine. ATP + Octanoic acid + Lipoyl-carrier protein E2 <=> [Lipoyl-carrier protein E2]-N6-octanoyl-L-lysine + AMP + Diphosphate (R12429, EC 6.3.1.20). Catalysed by lipoate---protein ligase: lpla (SVXHx_0524).
Retinol <=> Retinal. Retinol + NAD+ <=> Retinal + NADH + H+ (R02124, EC 1.1.1.1). Catalysed by alcohol dehydrogenase: adh (SVXHx_2175).
Acetoacetyl-CoA <=> (S)-3-Hydroxybutanoyl-CoA. (S)-3-Hydroxybutanoyl-CoA + NADP+ <=> Acetoacetyl-CoA + NADPH + H+ (R01976, EC 1.1.1.157). Catalysed by 3-hydroxybutyryl-CoA dehydrogenase: fadb, hbd.
3-Oxopropanoate <=> beta-Alanine. beta-Alanine + 2-Oxoglutarate <=> 3-Oxopropanoate + L-Glutamate (R00908, EC 2.6.1.19). Catalysed by 4-aminobutyrate aminotransferase: puue, puue2; 4-aminobutyrate aminotransferase / (S)-3-amino-2-methylpropionate transaminase / 5-aminovalerate transaminase: gabt.
Propanoyl-CoA <=> 2-Methylacetoacetyl-CoA. Propanoyl-CoA + Acetyl-CoA <=> CoA + 2-Methylacetoacetyl-CoA (R00927, EC 2.3.1.16). Catalysed by acetyl-CoA acyltransferase: fada.
L-Glutamate <=> L-Glutamine. L-Glutamine + H2O <=> L-Glutamate + Ammonia (R00256, EC 3.5.1.2, 6.3.5.5). Catalysed by carbamoyl-phosphate synthase large subunit: carb; carbamoyl-phosphate synthase small subunit: cara; phosphoribosylformylglycinamidine synthase subunit PurQ / glutaminase: purq.
2-Oxoglutarate <=> L-Glutamate. L-Glutamate + NAD+ + H2O <=> 2-Oxoglutarate + Ammonia + NADH + H+ (R00243, EC 1.4.1.3). Catalysed by glutamate dehydrogenase (NAD(P)+): gdha, gdha2.
(4R)-4-Hydroxy-2-oxoglutarate <=> L-erythro-4-Hydroxyglutamate. L-erythro-4-Hydroxyglutamate + 2-Oxoglutarate <=> (4R)-4-Hydroxy-2-oxoglutarate + L-Glutamate (R05052, EC 2.6.1.1). Catalysed by aspartate aminotransferase: aspb, aspb2.
L-Serine + Glyoxylate <=> Glycine + Hydroxypyruvate. L-Serine + Pyruvate <=> Hydroxypyruvate + L-Alanine (R00585, EC 2.6.1.51). Catalysed by alanine-glyoxylate transaminase / serine-glyoxylate transaminase / serine-pyruvate transaminase: pucg.
Glycine <=> L-Threonine. L-Threonine <=> Glycine + Acetaldehyde (R00751, EC 4.1.2.48). Catalysed by threonine aldolase: ltae (SVXHx_0239).
Acetate <=> Acetyl-CoA. ATP + Acetate + CoA <=> ADP + Acetyl-CoA + Orthophosphate (R00229, EC 6.2.1.13). Catalysed by acetate---CoA ligase (ADP-forming): acda (SVXHx_0953).
Acetate <=> Acetyl adenylate. ATP + Acetate <=> Diphosphate + Acetyl adenylate (R00316, EC 6.2.1.1). Catalysed by acetyl-CoA synthetase: acs, acs2, acs3.
Acetyl adenylate <=> Acetyl-CoA. Acetyl adenylate + CoA <=> AMP + Acetyl-CoA (R00236, EC 6.2.1.1). Catalysed by acetyl-CoA synthetase: acs, acs2, acs3.
Acetaldehyde <=> Acetate. Acetaldehyde + NAD+ + H2O <=> Acetate + NADH + H+ (R00710, EC 1.2.1.3). Catalysed by aldehyde dehydrogenase (NAD+): aldh.
alpha-D-Ribose 1,2-cyclic phosphate 5-phosphate <=> D-Ribose 1,5-bisphosphate. alpha-D-Ribose 1,2-cyclic phosphate 5-phosphate + H2O <=> D-Ribose 1,5-bisphosphate (R10205, EC 3.1.4.55). Catalysed by phosphoribosyl 1,2-cyclic phosphate phosphodiesterase: phnp (SVXHx_2711).
Acetyl phosphate <=> Acetate. Acetyl phosphate + H2O <=> Acetate + Orthophosphate (R00317, EC 3.6.1.7). Catalysed by acylphosphatase: acyp (SVXHx_1369).
Pyruvate <=> (S)-Lactate. (S)-Lactate + NAD+ <=> Pyruvate + NADH + H+ (R00703, EC 1.1.1.27). Catalysed by L-lactate dehydrogenase: ldh (SVXHx_0216).
Pyruvate <=> L-Cysteine. L-Cysteine + H2O <=> Hydrogen sulfide + Pyruvate + Ammonia (R00782, EC 4.4.1.1). Catalysed by cystathionine gamma-lyase: metb.
L-Cystine <=> Thiocysteine. L-Cystine + H2O <=> Pyruvate + Ammonia + Thiocysteine (R02408, EC 4.4.1.1). Catalysed by cystathionine gamma-lyase: metb.
L-Cysteate <=> 3-Sulfopyruvate. L-Cysteate + 2-Oxoglutarate <=> 3-Sulfopyruvate + L-Glutamate (R02433, EC 2.6.1.1). Catalysed by aspartate aminotransferase: aspb, aspb2.
Pyruvate <=> Mercaptopyruvate. Mercaptopyruvate + Thioredoxin <=> Hydrogen sulfide + Pyruvate + Thioredoxin disulfide (R03105, EC 2.8.1.2). Catalysed by thiosulfate/3-mercaptopyruvate sulfurtransferase: sseA (SVXHx_0023), sseA2 (SVXHx_0024).
3-Sulfinylpyruvate <=> 3-Sulfino-L-alanine. 3-Sulfino-L-alanine + 2-Oxoglutarate <=> 3-Sulfinylpyruvate + L-Glutamate (R02619, EC 2.6.1.1). Catalysed by aspartate aminotransferase: aspb, aspb2.
Mercaptopyruvate <=> L-Cysteine. L-Cysteine + 2-Oxoglutarate <=> Mercaptopyruvate + Glutamate (R00896, EC 2.6.1.1). Catalysed by aspartate aminotransferase: aspb, aspb2.
Phosphoenolpyruvate <=> Pyruvate. Nucleoside triphosphate + Pyruvate <=> NDP + Phosphoenolpyruvate (R02320, EC 2.7.1.40). Catalysed by pyruvate kinase: pyk.
Phosphoenolpyruvate <=> Enolpyruvoyl-2-diphospho-5'-guanosine. Phosphoenolpyruvate + GTP <=> Enolpyruvoyl-2-diphospho-5'-guanosine + Diphosphate (R12646, EC 2.7.7.105). Catalysed by 2-phospho-L-lactate/phosphoenolpyruvate guanylyltransferase: cofc.
Enolpyruvoyl-2-diphospho-5'-guanosine <=> Dehydro coenzyme F420-0. Enolpyruvoyl-2-diphospho-5'-guanosine + 7,8-Didemethyl-8-hydroxy-5-deazariboflavin <=> GMP + Dehydro coenzyme F420-0 (R12648, EC 2.7.8.28). Catalysed by LPPG:FO 2-phospho-L-lactate transferase: cofd.
Oxaloacetate <=> L-Aspartate. L-Aspartate + H2O + Oxygen <=> Oxaloacetate + Ammonia + Hydrogen peroxide (R00357, EC 1.4.3.16). Catalysed by L-aspartate oxidase: nadb.
L-Threonine O-3-phosphate <=> D-1-Aminopropan-2-ol O-phosphate. L-Threonine O-3-phosphate <=> D-1-Aminopropan-2-ol O-phosphate + CO2 (R06530, EC 4.1.1.81). Catalysed by threonine-phosphate decarboxylase: cobd2 (SVXHx_0543).
2-Oxoglutarate <=> Succinyl-CoA. 2-Oxoglutarate + CoA + NAD+ <=> Succinyl-CoA + CO2 + NADH + H+ (R08549, EC 1.2.1.105). Catalysed by dihydrolipoyl dehydrogenase: pdhd.
D-Glutamate <=> D-Glutamine. D-Glutamine + H2O <=> D-Glutamate + Ammonia (R01579, EC 3.5.1.2). Catalysed by phosphoribosylformylglycinamidine synthase subunit PurQ / glutaminase: purq.
trans,trans-Farnesyl diphosphate <=> Squalene. 2 trans,trans-Farnesyl diphosphate + NADPH + H+ <=> Squalene + 2 Diphosphate + NADP+ (R06223, EC 2.5.1.21). Catalysed by farnesyl-diphosphate farnesyltransferase: fdft.
5'-Methylthioadenosine <=> 5'-S-Methyl-5'-thioinosine. 5'-Methylthioadenosine + H2O <=> 5'-S-Methyl-5'-thioinosine + Ammonia (R09660, EC 3.5.4.31). Catalysed by 5-methylthioadenosine/S-adenosylhomocysteine deaminase: ssnA (SVXHx_0168), mtad (SVXHx_1694).
2-Hydroxy-6-oxoocta-2,4,7-trienoate <=> 3-Vinylcatechol. 3-Vinylcatechol + Oxygen <=> 2-Hydroxy-6-oxoocta-2,4,7-trienoate (R05404, EC 1.13.11.2). Catalysed by catechol 2,3-dioxygenase: cate.
(S)-Methylmalonate semialdehyde <=> Methylmalonate. (S)-Methylmalonate semialdehyde + NAD+ + H2O <=> Methylmalonate + NADH + H+ (R03869, EC 1.2.1.3). Catalysed by aldehyde dehydrogenase (NAD+): aldh.
(S)-Methylmalonate semialdehyde <=> L-3-Aminoisobutanoate. L-3-Aminoisobutanoate + 2-Oxoglutarate <=> (S)-Methylmalonate semialdehyde + L-Glutamate (R04188, EC 2.6.1.22). Catalysed by 4-aminobutyrate aminotransferase / (S)-3-amino-2-methylpropionate transaminase / 5-aminovalerate transaminase: gabt.
L-Phenylalanine <=> 2-Phenylacetamide. L-Phenylalanine + Oxygen <=> 2-Phenylacetamide + CO2 (R00698, EC 1.11.1.21). Catalysed by catalase-peroxidase: katg (SVXHx_2821).
Mandelonitrile <=> Prunasin. Prunasin + H2O <=> Mandelonitrile + D-Glucose (R02558, EC 3.2.1.21). Catalysed by beta-glucosidase: bglx (SVXHx_2482), bglx2 (SVXHx_2483).
Prunasin <=> Amygdalin. Prunasin + D-Glucose <=> Amygdalin + H2O (R02985, EC 3.2.1.21). Catalysed by beta-glucosidase: bglx, bglx2.
Quercetin <=> Isoquercitrin. Isoquercitrin + H2O <=> Quercetin + beta-D-Glucose (R13065, EC 3.2.1.21). Catalysed by beta-glucosidase: bglx, bglx2.
4-Coumaryl alcohol <=> p-Hydroxyphenyl lignin (R04007, EC 1.11.1.21). Catalysed by catalase-peroxidase: katg.
Coniferyl alcohol <=> Guaiacyl lignin (R02596, EC 1.11.1.21). Catalysed by catalase-peroxidase: katg.
Sinapyl alcohol <=> Syringyl lignin (R03919, EC 1.11.1.21). Catalysed by catalase-peroxidase: katg.
Itaconate <=> Itaconyl-CoA. ATP + Itaconate + CoA <=> ADP + Orthophosphate + Itaconyl-CoA (R02404, EC 6.2.1.5). Catalysed by succinyl-CoA synthetase alpha subunit: sucD; succinyl-CoA synthetase beta subunit: sucC.
Glycerone phosphate <=> Methylglyoxal. Glycerone phosphate <=> Methylglyoxal + Orthophosphate (R01016, EC 4.2.3.3). Catalysed by methylglyoxal synthase: mgsa (SVXHx_0832).
6-Deoxy-5-ketofructose 1-phosphate <=> 2-Amino-3,7-dideoxy-D-threo-hept-6-ulosonic acid. L-Aspartate 4-semialdehyde + 6-Deoxy-5-ketofructose 1-phosphate <=> 2-Amino-3,7-dideoxy-D-threo-hept-6-ulosonic acid + Hydroxypyruvaldehyde phosphate (R08568, EC 2.2.1.10). Catalysed by fructose-bisphosphate aldolase / 2-amino-3,7-dideoxy-D-threo-hept-6-ulosonate synthase: SVXHx_0749.
2-Amino-3,7-dideoxy-D-threo-hept-6-ulosonic acid <=> 3-Dehydroquinate. 2-Amino-3,7-dideoxy-D-threo-hept-6-ulosonic acid + H2O + NAD+ <=> 3-Dehydroquinate + Ammonia + NADH + H+ (R08569, EC 1.4.1.24). Catalysed by 3-dehydroquinate synthase II: SVXHx_0751.
GDP <=> GTP. GTP + Pyruvate <=> GDP + Phosphoenolpyruvate (R00430, EC 2.7.1.40). Catalysed by pyruvate kinase: pyk.
GTP <=> 3',5'-Cyclic GMP. GTP <=> 3',5'-Cyclic GMP + Diphosphate (R00434, EC 4.6.1.1). Catalysed by adenylate cyclase, class 2: cyab (SVXHx_1596).
Xanthosine 5'-phosphate <=> Xanthosine. Xanthosine 5'-phosphate + H2O <=> Xanthosine + Orthophosphate (R02719, EC 3.1.3.5). Catalysed by 5'/3'-nucleotidase: surE.
dGTP <=> dGMP. dGTP + H2O <=> dGMP + Diphosphate (R01855, EC 3.6.1.-). Catalysed by XTP/dITP diphosphohydrolase: rdgB (SVXHx_2723).
Deoxyguanosine <=> dGMP. dGMP + H2O <=> Deoxyguanosine + Orthophosphate (R01968, EC 3.1.3.5). Catalysed by 5'/3'-nucleotidase: surE.
GTP <=> 2-Amino-5-formylamino-6-(5-phospho-D-ribosylamino)pyrimidin-4(3H)-one. GTP + 3 H2O <=> 2-Amino-5-formylamino-6-(5-phospho-D-ribosylamino)pyrimidin-4(3H)-one + 2 Orthophosphate (R07306, EC 3.5.4.29). Catalysed by GTP cyclohydrolase IIa: gch3 (SVXHx_1244).
GTP <=> 7,8-Dihydroneopterin 2',3'-cyclic phosphate. GTP + H2O <=> 7,8-Dihydroneopterin 2',3'-cyclic phosphate + Formate + Diphosphate (R10348, EC 3.5.4.39). Catalysed by GTP cyclohydrolase IV: mpta (SVXHx_2266).
Dihydrofolate <=> Folate. Dihydrofolate + NAD+ <=> Folate + NADH + H+ (R02235, EC 1.5.1.3). Catalysed by dihydrofolate reductase: fola, fola2.
Folate <=> Tetrahydrofolate. Tetrahydrofolate + 2 NAD+ <=> Folate + 2 NADH + 2 H+ (R00937, EC 1.5.1.3). Catalysed by dihydrofolate reductase: fola, fola2.
Tetrahydrofolate <=> 10-Formyltetrahydrofolate. 10-Formyltetrahydrofolate + H2O <=> Formate + Tetrahydrofolate (R00944, EC 3.5.1.10). Catalysed by formyltetrahydrofolate deformylase: puru (SVXHx_2376).
Folinic acid <=> 5,10-Methenyltetrahydrofolate. ATP + Folinic acid + H+ <=> ADP + Orthophosphate + 5,10-Methenyltetrahydrofolate (R02301, EC 6.3.3.2). Catalysed by 5-formyltetrahydrofolate cyclo-ligase: fau1 (SVXHx_2691).
Tetrahydrofolate <=> 5,10-Methenyltetrahydrofolate. 5'-Phosphoribosylglycinamide + 5,10-Methenyltetrahydrofolate + H2O <=> 5'-Phosphoribosyl-N-formylglycinamide + Tetrahydrofolate (R04326, EC 2.1.2.2). Catalysed by phosphoribosylglycinamide/phosphoribosylaminoimidazolecarboxamide formyltransferase: purnh.
Folate <=> Tetrahydrofolate. Tetrahydrofolate + 2 NADP+ <=> Folate + 2 NADPH + 2 H+ (R00940, EC 1.5.1.3). Catalysed by dihydrofolate reductase: fola, fola2.
Dihydrofolate <=> Folate. Dihydrofolate + NADP+ <=> Folate + NADPH + H+ (R02236, EC 1.5.1.3). Catalysed by dihydrofolate reductase: fola, fola2.
L-Methionine <=> Methanethiol. O-Acetyl-L-homoserine + Methanethiol <=> L-Methionine + Acetate (R00651, EC 2.5.1.49). Catalysed by O-acetylhomoserine (thiol)-lyase: mety (SVXHx_2918), mety2 (SVXHx_2920).
Thiosulfate <=> Sulfite. Thiosulfate + Cyanide ion <=> Sulfite + Thiocyanate (R01931, EC 2.8.1.1). Catalysed by thiosulfate/3-mercaptopyruvate sulfurtransferase: sseA, sseA2; thiosulfate sulfurtransferase: pspe (SVXHx_0511).
Adenylyl sulfate <=> P1,P4-Bis(5'-adenosyl)tetraphosphate. Adenylyl sulfate + ATP <=> Sulfate + P1,P4-Bis(5'-adenosyl)tetraphosphate (R01618, EC 2.7.7.53). Catalysed by ATP adenylyltransferase: hit2 (SVXHx_1996).
AMP <=> Adenine. AMP + Diphosphate <=> Adenine + 5-Phospho-alpha-D-ribose 1-diphosphate (R00190, EC 2.4.2.7). Catalysed by adenine phosphoribosyltransferase: apt2 (SVXHx_1027), apt3 (SVXHx_2319).
P1,P4-Bis(5'-adenosyl)tetraphosphate <=> ADP. ADP + ATP <=> Orthophosphate + P1,P4-Bis(5'-adenosyl)tetraphosphate (R00126, EC 2.7.7.53). Catalysed by ATP adenylyltransferase: hit2.
ATP <=> 3',5'-Cyclic AMP. ATP <=> 3',5'-Cyclic AMP + Diphosphate (R00089, EC 4.6.1.1). Catalysed by adenylate cyclase, class 2: cyab.
dATP <=> dADP. dATP + Pyruvate <=> dADP + Phosphoenolpyruvate (R01138, EC 2.7.1.40). Catalysed by pyruvate kinase: pyk.
dADP <=> dAMP. ATP + dAMP <=> ADP + dADP (R01547, EC 2.7.4.3). Catalysed by adenylate kinase: adk; adenylate kinase: fap7.
dAMP <=> Deoxyadenosine. dAMP + H2O <=> Deoxyadenosine + Orthophosphate (R02088, EC 3.1.3.5). Catalysed by 5'/3'-nucleotidase: surE.
Dimethyl sulfide <=> Dimethyl sulfoxide. Dimethyl sulfide + Menaquinone + H2O <=> Dimethyl sulfoxide + Menaquinol (R09501, EC 1.8.5.3). Catalysed by dimethyl sulfoxide reductase iron-sulfur subunit: dmsb (SVXHx_3489); dimethyl sulfoxide reductase membrane subunit: dmsc (SVXHx_3488); anaerobic dimethyl sulfoxide reductase subunit A: dmsa (SVXHx_3490).
Cob(I)yrinate a,c diamide <=> Adenosyl cobyrinate a,c diamide. Cob(I)yrinate a,c diamide + ATP <=> Adenosyl cobyrinate a,c diamide + Triphosphate (R05220, EC 2.5.1.17). Catalysed by cob(I)alamin adenosyltransferase: pduo; cob(I)alamin adenosyltransferase: coba.
1-(5'-Phosphoribosyl)-5-amino-4-imidazolecarboxamide <=> 5-Amino-4-imidazolecarboxyamide. 1-(5'-Phosphoribosyl)-5-amino-4-imidazolecarboxamide + Diphosphate <=> 5-Amino-4-imidazolecarboxyamide + 5-Phospho-alpha-D-ribose 1-diphosphate (R04378, EC 2.4.2.7). Catalysed by adenine phosphoribosyltransferase: apt2, apt3.
2-Oxobutanoate <=> Propanoyl-CoA. 2 Oxidized ferredoxin + 2-Oxobutanoate + CoA <=> 2 Reduced ferredoxin + Propanoyl-CoA + CO2 + 2 H+ (R01199, EC 1.2.7.1). Catalysed by pyruvate ferredoxin oxidoreductase alpha subunit: pora2; pyruvate ferredoxin oxidoreductase beta subunit: porb2.
D-Fructose <=> D-Fructose 1-phosphate. ATP + D-Fructose <=> ADP + D-Fructose 1-phosphate (R00866, EC 2.7.1.3). Catalysed by ketohexokinase: rbsK2 (SVXHx_2796).
D-Fructose 1-phosphate <=> Glycerone phosphate. D-Fructose 1-phosphate <=> Glycerone phosphate + D-Glyceraldehyde (R02568, EC 4.1.2.13). Catalysed by fructose-bisphosphate aldolase, class II: fba; fructose-bisphosphate aldolase, class I: fbab; fructose-bisphosphate aldolase / 2-amino-3,7-dideoxy-D-threo-hept-6-ulosonate synthase: SVXHx_0749.
D-Fructose 1-phosphate <=> D-Fructose 1,6-bisphosphate. ATP + D-Fructose 1-phosphate <=> ADP + D-Fructose 1,6-bisphosphate (R13203, EC 2.7.1.56). Catalysed by 1-phosphofructokinase: fruk (SVXHx_1450).
D-Fructose <=> D-Fructose 1-phosphate. Protein N(pi)-phospho-L-histidine + D-Fructose <=> Protein histidine + D-Fructose 1-phosphate (R03232, EC 2.7.1.202). Catalysed by fructose PTS system EIIA component: frub (SVXHx_1448); fructose PTS system EIIB component: fruab (SVXHx_1445); fructose PTS system EIIBC or EIIC component: frua (SVXHx_1449).
beta-D-Glucose <=> beta-D-Glucose 6-phosphate. ATP + beta-D-Glucose <=> ADP + beta-D-Glucose 6-phosphate (R01600, EC 2.7.1.2). Catalysed by glucokinase: glk.
CMP <=> Cytidine. CMP + H2O <=> Cytidine + Orthophosphate (R00511, EC 3.1.3.5). Catalysed by 5'/3'-nucleotidase: surE.
Cytidine <=> Uridine. Cytidine + H2O <=> Uridine + Ammonia (R01878, EC 3.5.4.5). Catalysed by cytidine deaminase: cdd (SVXHx_1530).
CMP <=> Cytidine. ATP + Cytidine <=> ADP + CMP (R00513, EC 2.7.1.48). Catalysed by uridine kinase: udk (SVXHx_1806).
CMP <=> Cytidine. UTP + Cytidine <=> UDP + CMP (R00516). Catalysed by uridine kinase: udk.
CMP <=> Cytidine. GTP + Cytidine <=> GDP + CMP (R00517, EC 2.7.1.48). Catalysed by uridine kinase: udk.
CMP <=> Cytidine. dATP + Cytidine <=> dADP + CMP (R01548). Catalysed by uridine kinase: udk.
CMP <=> Cytidine. dGTP + Cytidine <=> dGDP + CMP (R02091). Catalysed by uridine kinase: udk.
CMP <=> Cytidine. dCTP + Cytidine <=> dCDP + CMP (R02371). Catalysed by uridine kinase: udk.
CMP <=> Cytidine. dUTP + Cytidine <=> dUDP + CMP (R02372). Catalysed by uridine kinase: udk.
CDP <=> CMP. ATP + CMP <=> ADP + CDP (R00512, EC 2.7.4.25). Catalysed by CMP/dCMP kinase: cmk (SVXHx_2108).
dCTP <=> dUTP. dCTP + H2O <=> dUTP + Ammonia (R02325, EC 3.5.4.13). Catalysed by dCTP deaminase: dcd (SVXHx_0620).
dUDP <=> dUMP. ATP + dUMP <=> ADP + dUDP (R02098, EC 2.7.4.9). Catalysed by dTMP kinase: tmk.
L-Serine <=> 5,10-Methylenetetrahydromethanopterin. L-Serine + 5,6,7,8-Tetrahydromethanopterin <=> 5,10-Methylenetetrahydromethanopterin + Glycine + H2O (R09099, EC 2.1.2.1). Catalysed by glycine hydroxymethyltransferase: glya.
Protoporphyrin <=> Magnesium protoporphyrin. ATP + Protoporphyrin + Magnesium cation + H2O <=> ADP + Orthophosphate + Magnesium protoporphyrin + 2 H+ (R03877, EC 6.6.1.1). Catalysed by magnesium chelatase subunit D: chld (SVXHx_3421).
Heme <=> Heme O. Heme + H2O + trans,trans-Farnesyl diphosphate <=> Heme O + Diphosphate (R07411, EC 2.5.1.141). Catalysed by heme o synthase: ctab (SVXHx_0967).
Heme O <=> Heme A. Heme O + H2O + 2 Acceptor <=> Heme A + 2 Reduced acceptor (R07412, EC 1.17.99.9). Catalysed by heme a synthase: ctaa (SVXHx_2170).
Hydroxyproline <=> L-1-Pyrroline-3-hydroxy-5-carboxylate. Hydroxyproline + NAD+ <=> L-1-Pyrroline-3-hydroxy-5-carboxylate + NADH + H+ (R03291, EC 1.5.1.2). Catalysed by pyrroline-5-carboxylate reductase: proc.
Hydroxyproline <=> L-1-Pyrroline-3-hydroxy-5-carboxylate. Hydroxyproline + NADP+ <=> L-1-Pyrroline-3-hydroxy-5-carboxylate + NADPH + H+ (R03293, EC 1.5.1.2). Catalysed by pyrroline-5-carboxylate reductase: proc.
alpha-D-Ribose 1-phosphate <=> D-Ribose 5-phosphate (R01057, EC 5.4.2.2, 5.4.2.7). Catalysed by phosphomannomutase / phosphoglucomutase: pmm; phosphopentomutase: pmm3 (SVXHx_1368).
UMP <=> Uridine. UMP + H2O <=> Uridine + Orthophosphate (R00963, EC 3.1.3.5). Catalysed by 5'/3'-nucleotidase: surE.
UMP <=> Uracil. UMP + Diphosphate <=> Uracil + 5-Phospho-alpha-D-ribose 1-diphosphate (R00966, EC 2.4.2.9). Catalysed by uracil phosphoribosyltransferase: upp (SVXHx_2901).
UMP <=> Uridine. UTP + Uridine <=> UDP + UMP (R00967). Catalysed by uridine kinase: udk.
UMP <=> Uridine. GTP + Uridine <=> GDP + UMP (R00968, EC 2.7.1.48). Catalysed by uridine kinase: udk.
UMP <=> Uridine. ITP + Uridine <=> IDP + UMP (R00970). Catalysed by uridine kinase: udk.
UMP <=> Uridine. dGTP + Uridine <=> dGDP + UMP (R01880). Catalysed by uridine kinase: udk.
UMP <=> Uridine. dTTP + Uridine <=> dTDP + UMP (R02097). Catalysed by uridine kinase: udk.
UMP <=> Uridine. dCTP + Uridine <=> dCDP + UMP (R02327). Catalysed by uridine kinase: udk.
UMP <=> Uridine. dUTP + Uridine <=> dUDP + UMP (R02332). Catalysed by uridine kinase: udk.
Riboflavin <=> FMN. CTP + Riboflavin <=> CDP + FMN (R08574, EC 2.7.1.161). Catalysed by riboflavin kinase, archaea type: ribK (SVXHx_0307).
Thiamin diphosphate <=> Thiamin triphosphate. Thiamin diphosphate + ADP <=> Thiamin triphosphate + AMP (R11319, EC 2.7.4.3). Catalysed by adenylate kinase: adk.
Inositol 1-phosphate <=> myo-Inositol. Inositol 1-phosphate + H2O <=> myo-Inositol + Orthophosphate (R01185, EC 3.1.3.25). Catalysed by myo-inositol-1(or 4)-monophosphatase: suhB, suhB2.
Links Ubiquinol and Ubiquinone. 2 Ubiquinol + Oxygen + 4 H+ <=> 2 Ubiquinone + 2 H2O + 4 H+ (R11325, EC 7.1.1.7). Catalysed by cytochrome bd ubiquinol oxidase subunit I: cyda (SVXHx_0418); cytochrome bd ubiquinol oxidase subunit II: cydb (SVXHx_0417).
Cellobiose <=> D-Glucose. Cellobiose + H2O <=> 2 D-Glucose (R00306, EC 3.2.1.21). Catalysed by beta-glucosidase: bglx, bglx2.
Cellodextrin <=> Cellobiose. Cellodextrin + (n-2) H2O <=> (n-2) D-Glucose + Cellobiose (R02887, EC 3.2.1.21). Catalysed by beta-glucosidase: bglx, bglx2.
beta-D-Glucoside <=> D-Glucose. beta-D-Glucoside + H2O <=> D-Glucose + ROH (R03527, EC 3.2.1.21). Catalysed by beta-glucosidase: bglx, bglx2.
D-Glucuronolactone <=> D-Glucarate. D-Glucuronolactone + NAD+ + 2 H2O <=> D-Glucarate + NADH + H+ (R02957, EC 1.2.1.3). Catalysed by aldehyde dehydrogenase (NAD+): aldh.
L-Arabinose <=> L-Arabinono-1,4-lactone. L-Arabinose + NAD+ <=> L-Arabinono-1,4-lactone + NADH + H+ (R01757, EC 1.1.1.376). Catalysed by L-arabinose 1-dehydrogenase [NAD(P)+]: arad (SVXHx_3440).
L-Arabinono-1,4-lactone <=> L-Arabinonate. L-Arabinono-1,4-lactone + H2O <=> L-Arabinonate (R02526, EC 3.1.1.15). Catalysed by D-xylono/L-arabinono-1,4-lactonase: xacC (SVXHx_3442).

The pathway described above: Metabolic pathways - Haloferax volcanii SVX82
KEGG pathway hln01100
